Organism: Mus musculus
Category: Metabolic
Propagated by homology from PW037396

Reactions among these elements
1. Dihydroxyacetone phosphate + NADH => Glycerol 3-phosphate + NAD; catalysed by Glycerol-3-phosphate dehydrogenase [NAD(+)], cytoplasmic (Gpd1)
2. Docosanoyl-CoA + Glycerol 3-phosphate => Coenzyme A + LysoPA(22:0/0:0); catalysed by Glycerol-3-phosphate acyltransferase (Gpam)
3. LysoPA(22:0/0:0) + Isododecanoyl-CoA => Coenzyme A + PA(22:0/i-12:0); catalysed by 1-Acyl-sn-glycerol-3-phosphate acyltransferase (Agpat2)
4. PA(22:0/i-12:0) + Water => DG(22:0/i-12:0/0:0) + Phosphate; catalysed by Phosphatidate phosphatase (Lpin1)
5. DG(22:0/i-12:0/0:0) + Anteisoheneicosanoyl-CoA => TG(22:0/i-12:0/a-21:0) + Coenzyme A; catalysed by Diacylglycerol O-acyltransferase

Proteins
Glycerol-3-phosphate dehydrogenase [NAD(+)], cytoplasmic (Gpd1, P13707); Glycerol-3-phosphate dehydrogenase [NAD(+)], cytoplasmic (Gpd1, Q5DTS5); Glycerol-3-phosphate acyltransferase; 1-acyl-sn-glycerol-3-phosphate acyltransferase

Genes in the diagram
Gpam, Agpat1, Lpin1, Dgat1

Metabolites
Anteisoheneicosanoyl-CoA; Coenzyme A; DG(22:0/i-12:0/0:0); Dihydroxyacetone phosphate; Docosanoyl-CoA; Glycerol 3-phosphate; Hydrogen Ion; Isododecanoyl-CoA; LysoPA(22:0/0:0); NAD; NADH; PA(22:0/i-12:0); Phosphate; TG(22:0/i-12:0/a-21:0); Water

Description
A triglyceride (TG, triacylglycerol, TAG, or triacylglyceride) is an ester derived from glycerol and three fatty acids. Triglycerides are the main constituents of body fat in humans and other animals, as well as vegetable fat. They are also present in the blood to enable the bidirectional transference of adipose fat and blood glucose from the liver, and are a major component of human skin oils. (Wikipedia) De novo biosynthesis of triglycerides is also known as the phosphatidic acid pathway, and it is mainly associated with the liver and adipose tissue. All membrane-localized enzymes are coloured dark green in the image. First, dihydroxyacetone phosphate (or glycerone phosphate) from glycolysis is used by the cytosolic enzyme glycerol-3-phosphate dehydrogenase [NAD(+)] to synthesize sn-glycerol 3-phosphate. Second, the mitochondrial outer membrane enzyme glycerol-3-phosphate acyltransferase esterifies an acyl-group to the sn-1 position of sn-glycerol 3-phosphate to form 1-acyl-sn-glycerol 3-phosphate (lysophosphatidic acid or LPA). The next three steps are localized to the endoplasmic reticulum membrane. The enzyme 1-acyl-sn-glycerol-3-phosphate acyltransferase converts LPA into phosphatidic acid (1,2-diacyl-sn-glycerol 3-phosphate) by esterifying an acyl-group to the sn-2 position of the glycerol backbone. Next, magnesium-dependent phosphatidate phosphatase catalyzes the conversion of phosphatidic acid into diacylglycerol. Last, the enzyme diacylglycerol O-acyltransferase synthesizes triacylglycerol from diacylglycerol and a fatty acyl-CoA.

Pathway: De Novo Triacylglycerol Biosynthesis TG(22:0/i-12:0/a-21:0) (PW143953)